Vancomycin resistance - Escherichia coli O103:H2 12009 (EHEC)
KEGG pathway eoh01502
Organism: Escherichia coli O103:H2 12009 (EHEC) (Prokaryotes > Bacteria > Enterobacteria > Escherichia)
Projected from a reference pathway through KEGG orthologs, so not all of it need apply to this organism.
Class: Human Diseases > Drug resistance: antimicrobial

## Genes
  ddlA (ECO103_0356): D-alanine-D-alanine ligase A [K01921; EC 6.3.2.4]
  ddlB (ECO103_0094): D-alanine:D-alanine ligase [K01921; EC 6.3.2.4]
  dadX (ECO103_1292): alanine racemase 2, PLP-binding [K01775; EC 5.1.1.1]
  alr (ECO103_4802): alanine racemase 1, PLP-binding, biosynthetic [K01775; EC 5.1.1.1]
  murF (ECO103_0088): UDP-N-acetylmuramoyl-tripeptide:D-alanyl-D-alanine ligase [K01929; EC 6.3.2.10]
  mraY (ECO103_0089): phospho-N-acetylmuramoyl-pentapeptide transferase [K01000; EC 2.7.8.13]
  murG (ECO103_0092): N-acetylglucosaminyl transferase [K02563; EC 2.4.1.227]
